Biosynthesis of cofactors - Pseudomonas parafulva (part 1 of 2)
KEGG pathway ppv01240
Organism: Pseudomonas parafulva (Prokaryotes > Bacteria > other Gammaproteobacteria > Pseudomonas)
The steps and any description are KEGG's general ones. This genome's genes are matched to them by orthology.
Class: Pathway map

[Heme biosynthesis, plants and bacteria, glutamate => heme (module M00121, complete in this genome)]
(1) L-Glutamate => L-Glutamyl-tRNA(Glu). tRNA(Glu) + L-Glutamate + ATP <=> L-Glutamyl-tRNA(Glu) + Diphosphate + AMP (R05578, EC 6.1.1.17). Catalysed by glutamyl-tRNA synthetase: NJ69_03820.
(2) L-Glutamyl-tRNA(Glu) => (S)-4-Amino-5-oxopentanoate. L-Glutamyl-tRNA(Glu) + NADPH + H+ <=> (S)-4-Amino-5-oxopentanoate + tRNA(Glu) + NADP+ (R04109, EC 1.2.1.70). Catalysed by glutamyl-tRNA reductase: NJ69_14545.
(3) (S)-4-Amino-5-oxopentanoate => 5-Aminolevulinate. 5-Aminolevulinate <=> (S)-4-Amino-5-oxopentanoate (R02272, EC 5.4.3.8). Catalysed by glutamate-1-semialdehyde 2,1-aminomutase: NJ69_15540.
(4) 5-Aminolevulinate => Porphobilinogen. 2 5-Aminolevulinate <=> Porphobilinogen + 2 H2O (R00036, EC 4.2.1.24). Catalysed by porphobilinogen synthase: NJ69_18240.
(5) Porphobilinogen => Hydroxymethylbilane. 4 Porphobilinogen + H2O <=> Hydroxymethylbilane + 4 Ammonia (R00084, EC 2.5.1.61). Catalysed by hydroxymethylbilane synthase: NJ69_17590.
(6) Hydroxymethylbilane => Uroporphyrinogen III. Hydroxymethylbilane <=> Uroporphyrinogen III + H2O (R03165, EC 4.2.1.75). Catalysed by uroporphyrinogen-III synthase: NJ69_17585.
(7) Uroporphyrinogen III => Coproporphyrinogen III. Uroporphyrinogen III <=> Coproporphyrinogen III + 4 CO2 (R03197, EC 4.1.1.37). Catalysed by uroporphyrinogen decarboxylase: hemE (NJ69_20195).
(8) Coproporphyrinogen III => Protoporphyrinogen IX. Coproporphyrinogen III + Oxygen <=> Protoporphyrinogen IX + 2 CO2 + 2 H2O (R03220, EC 1.3.3.3). Catalysed by coproporphyrinogen III oxidase: NJ69_18755. Alternatively: Coproporphyrinogen III + 2 S-Adenosyl-L-methionine <=> Protoporphyrinogen IX + 2 CO2 + 2 L-Methionine + 2 5'-Deoxyadenosine (R06895, EC 1.3.98.3). Catalysed by oxygen-independent coproporphyrinogen III oxidase: NJ69_10670.
(9) Protoporphyrinogen IX => Protoporphyrin. Protoporphyrinogen IX + 3 Acceptor <=> Protoporphyrin + 3 Reduced acceptor (R12605, EC 1.3.99.-). Catalysed by protoporphyrinogen IX oxidase: NJ69_16455.
(10) Protoporphyrin => Heme. Protoporphyrin + Fe2+ <=> Heme + 2 H+ (R00310, EC 4.98.1.1). Catalysed by protoporphyrin/coproporphyrin ferrochelatase: NJ69_14490.

[Cobalamin biosynthesis, cobyrinate a,c-diamide => cobalamin (module M00122, complete in this genome)]
(1) Cob(II)yrinate a,c diamide => Adenosyl cobyrinate a,c diamide. 2 ATP + 2 Cob(II)yrinate a,c diamide + [Reduced NADPH---hemoprotein reductase] <=> 2 Triphosphate + 2 Adenosyl cobyrinate a,c diamide + [Oxidized NADPH---hemoprotein reductase] (R12184, EC 2.5.1.17). Catalysed by cob(I)alamin adenosyltransferase: NJ69_13530; cob(I)alamin adenosyltransferase: NJ69_12260.
(2) Adenosyl cobyrinate a,c diamide => Adenosyl cobyrinate hexaamide. Adenosyl cobyrinate a,c diamide + 4 L-Glutamine + 4 ATP + 4 H2O <=> Adenosyl cobyrinate hexaamide + 4 L-Glutamate + 4 Orthophosphate + 4 ADP (R05225, EC 6.3.5.10). Catalysed by adenosylcobyric acid synthase: NJ69_12235.
(3) Adenosyl cobyrinate hexaamide => Adenosyl cobinamide. ATP + Adenosyl cobyrinate hexaamide + (R)-1-Aminopropan-2-ol <=> ADP + Orthophosphate + Adenosyl cobinamide (R07302, EC 6.3.1.10). Catalysed by cobalamin biosynthesis protein CobC: NJ69_12240; adenosylcobinamide-phosphate synthase: NJ69_12245.
(4) Adenosyl cobinamide => Adenosyl cobinamide phosphate. Adenosyl cobinamide + ATP <=> Adenosyl cobinamide phosphate + ADP (R05221, EC 2.7.1.156). Catalysed by adenosylcobinamide kinase / adenosylcobinamide-phosphate guanylyltransferase: NJ69_12230. Alternatively: Adenosyl cobinamide + GTP <=> Adenosyl cobinamide phosphate + GDP (R06558, EC 2.7.1.156). Catalysed by adenosylcobinamide kinase / adenosylcobinamide-phosphate guanylyltransferase: NJ69_12230.
- Alternative to steps 3-4: Adenosyl cobyrinate hexaamide => Adenosyl cobinamide phosphate. Adenosyl cobyrinate hexaamide + D-1-Aminopropan-2-ol O-phosphate + ATP <=> Adenosyl cobinamide phosphate + ADP + Orthophosphate (R06529, EC 6.3.1.10). Catalysed by cobalamin biosynthesis protein CobC: NJ69_12240; adenosylcobinamide-phosphate synthase: NJ69_12245.
(5) Adenosyl cobinamide phosphate => Adenosine-GDP-cobinamide. Adenosyl cobinamide phosphate + GTP <=> Adenosine-GDP-cobinamide + Diphosphate (R05222, EC 2.7.7.62). Catalysed by adenosylcobinamide kinase / adenosylcobinamide-phosphate guanylyltransferase: NJ69_12230.
(6) New starting compound: Dimethylbenzimidazole => N1-(5-Phospho-alpha-D-ribosyl)-5,6-dimethylbenzimidazole. Nicotinate D-ribonucleotide + Dimethylbenzimidazole <=> Nicotinate + N1-(5-Phospho-alpha-D-ribosyl)-5,6-dimethylbenzimidazole + H+ (R04148, EC 2.4.2.21). Catalysed by nicotinate-nucleotide--dimethylbenzimidazole phosphoribosyltransferase: NJ69_12225.
(7) N1-(5-Phospho-alpha-D-ribosyl)-5,6-dimethylbenzimidazole => alpha-Ribazole. N1-(5-Phospho-alpha-D-ribosyl)-5,6-dimethylbenzimidazole + H2O <=> alpha-Ribazole + Orthophosphate (R04594, EC 3.1.3.73). Catalysed by alpha-ribazole phosphatase: NJ69_12220.
(8) Adenosine-GDP-cobinamide + alpha-Ribazole => Cobamide coenzyme. Cobamide coenzyme + GMP <=> Adenosine-GDP-cobinamide + alpha-Ribazole (R05223, EC 2.7.8.26). Catalysed by adenosylcobinamide-GDP ribazoletransferase: NJ69_12215.

[Riboflavin biosynthesis, plants and bacteria, GTP => riboflavin/FMN/FAD (module M00125, complete in this genome)]
(1) GTP => 2,5-Diamino-6-(5-phospho-D-ribosylamino)pyrimidin-4(3H)-one. GTP + 4 H2O <=> Formate + 2,5-Diamino-6-(5-phospho-D-ribosylamino)pyrimidin-4(3H)-one + 2 Orthophosphate (R00425, EC 3.5.4.25). Catalysed by GTP cyclohydrolase II: NJ69_03275, NJ69_15965; 3,4-dihydroxy 2-butanone 4-phosphate synthase / GTP cyclohydrolase II: NJ69_06455, NJ69_15995.
(2) 2,5-Diamino-6-(5-phospho-D-ribosylamino)pyrimidin-4(3H)-one => 5-Amino-6-(5'-phosphoribosylamino)uracil. 2,5-Diamino-6-(5-phospho-D-ribosylamino)pyrimidin-4(3H)-one + H2O <=> 5-Amino-6-(5'-phosphoribosylamino)uracil + Ammonia (R03459, EC 3.5.4.26). Catalysed by diaminohydroxyphosphoribosylaminopyrimidine deaminase / 5-amino-6-(5-phosphoribosylamino)uracil reductase: NJ69_03285, NJ69_16005.
(3) 5-Amino-6-(5'-phosphoribosylamino)uracil => 5-Amino-6-(5'-phospho-D-ribitylamino)uracil. 5-Amino-6-(5'-phospho-D-ribitylamino)uracil + NADP+ <=> 5-Amino-6-(5'-phosphoribosylamino)uracil + NADPH + H+ (R03458, EC 1.1.1.193). Catalysed by diaminohydroxyphosphoribosylaminopyrimidine deaminase / 5-amino-6-(5-phosphoribosylamino)uracil reductase: NJ69_03285, NJ69_16005.
(4) 5-Amino-6-(5'-phospho-D-ribitylamino)uracil => 5-Amino-6-(1-D-ribitylamino)uracil. 5-Amino-6-(5'-phospho-D-ribitylamino)uracil + H2O <=> 5-Amino-6-(1-D-ribitylamino)uracil + Orthophosphate (R07280, EC 3.1.3.104). Catalysed by FMN hydrolase / 5-amino-6-(5-phospho-D-ribitylamino)uracil phosphatase: NJ69_17665.
(5) New starting compound: D-Ribulose 5-phosphate => L-3,4-Dihydroxybutan-2-one 4-phosphate. D-Ribulose 5-phosphate <=> L-3,4-Dihydroxybutan-2-one 4-phosphate + Formate (R07281, EC 4.1.99.12). Catalysed by 3,4-dihydroxy 2-butanone 4-phosphate synthase / GTP cyclohydrolase II: NJ69_06455, NJ69_15995.
(6) 5-Amino-6-(1-D-ribitylamino)uracil + L-3,4-Dihydroxybutan-2-one 4-phosphate => 6,7-Dimethyl-8-(D-ribityl)lumazine. 5-Amino-6-(1-D-ribitylamino)uracil + L-3,4-Dihydroxybutan-2-one 4-phosphate <=> 6,7-Dimethyl-8-(D-ribityl)lumazine + 2 H2O + Orthophosphate (R04457, EC 2.5.1.78). Catalysed by 6,7-dimethyl-8-ribityllumazine synthase: ribH (NJ69_15990).
(7) 6,7-Dimethyl-8-(D-ribityl)lumazine => Riboflavin. 2 6,7-Dimethyl-8-(D-ribityl)lumazine <=> Riboflavin + 5-Amino-6-(1-D-ribitylamino)uracil (R00066, EC 2.5.1.9). Catalysed by riboflavin synthase: NJ69_16000.
(8) Riboflavin => FMN. ATP + Riboflavin <=> ADP + FMN (R00549, EC 2.7.1.26). Catalysed by riboflavin kinase / FMN adenylyltransferase: NJ69_00545.
(9) FMN => FAD. ATP + FMN <=> Diphosphate + FAD (R00161, EC 2.7.7.2). Catalysed by riboflavin kinase / FMN adenylyltransferase: NJ69_00545.

[Ubiquinone biosynthesis, prokaryotes, chorismate (+ polyprenyl-PP) => ubiquinol (module M00117, complete in this genome)]
(1) Chorismate <=> 4-Hydroxybenzoate. 4-Hydroxybenzoate + Pyruvate <=> Chorismate (R01302, EC 4.1.3.40). Catalysed by chorismate lyase: NJ69_19500.
(2) 4-Hydroxybenzoate + all-trans-Polyprenyl diphosphate => 4-Hydroxy-3-polyprenylbenzoate. all-trans-Polyprenyl diphosphate + 4-Hydroxybenzoate <=> 4-Hydroxy-3-polyprenylbenzoate + Diphosphate (R05000, EC 2.5.1.39). Catalysed by 4-hydroxybenzoate polyprenyltransferase: ubiA (NJ69_19495).
(3) 4-Hydroxy-3-polyprenylbenzoate => 2-Polyprenylphenol. 2-Polyprenylphenol + CO2 <=> 4-Hydroxy-3-polyprenylbenzoate (R04985, EC 4.1.1.98). Catalysed by 4-hydroxy-3-polyprenylbenzoate decarboxylase: NJ69_18215; flavin prenyltransferase: NJ69_15710.
(4) 2-Polyprenylphenol => 2-Polyprenyl-6-hydroxyphenol. 2-Polyprenylphenol + NADPH + H+ + Oxygen <=> 2-Polyprenyl-6-hydroxyphenol + NADP+ + H2O (R08768, EC 1.14.13.240). Catalysed by 2-polyprenylphenol 6-hydroxylase: NJ69_19880.
(5) 2-Polyprenyl-6-hydroxyphenol => 2-Polyprenyl-6-methoxyphenol. 2-Polyprenyl-6-hydroxyphenol + S-Adenosyl-L-methionine <=> 2-Polyprenyl-6-methoxyphenol + S-Adenosyl-L-homocysteine (R08769, EC 2.1.1.222). Catalysed by 2-polyprenyl-6-hydroxyphenyl methylase / 3-demethylubiquinone-9 3-methyltransferase: NJ69_11795.
(6) 2-Polyprenyl-6-methoxyphenol => 2-Methoxy-6-all-trans-polyprenyl-1,4-benzoquinol. 2-Polyprenyl-6-methoxyphenol + Oxygen <=> 2-Methoxy-6-all-trans-polyprenyl-1,4-benzoquinol + H2O (R12658, EC 1.14.13.-). Catalysed by 2-octaprenyl-6-methoxyphenol hydroxylase: NJ69_19870.
(7) 2-Methoxy-6-all-trans-polyprenyl-1,4-benzoquinol => 5-Methoxy-2-methyl-3-(all-trans-polyprenyl)benzene-1,4-diol. S-Adenosyl-L-methionine + 2-Methoxy-6-all-trans-polyprenyl-1,4-benzoquinol <=> S-Adenosyl-L-homocysteine + 5-Methoxy-2-methyl-3-(all-trans-polyprenyl)benzene-1,4-diol (R09737, EC 2.1.1.201). Catalysed by demethylmenaquinone methyltransferase / 2-methoxy-6-polyprenyl-1,4-benzoquinol methylase: ubiE (NJ69_20800).
(8) 5-Methoxy-2-methyl-3-(all-trans-polyprenyl)benzene-1,4-diol => 3-Demethylubiquinol. 5-Methoxy-2-methyl-3-(all-trans-polyprenyl)benzene-1,4-diol + Reduced acceptor + Oxygen <=> 3-Demethylubiquinol + Acceptor + H2O (R12067, EC 1.14.99.60). Catalysed by 3-demethoxyubiquinol 3-hydroxylase: NJ69_16475.
(9) 3-Demethylubiquinol => Ubiquinol. S-Adenosyl-L-methionine + 3-Demethylubiquinol <=> S-Adenosyl-L-homocysteine + Ubiquinol (R12657, EC 2.1.1.64). Catalysed by 2-polyprenyl-6-hydroxyphenyl methylase / 3-demethylubiquinone-9 3-methyltransferase: NJ69_11795.

[Siroheme biosynthesis, glutamyl-tRNA => siroheme (module M00846, complete in this genome)]
(1) L-Glutamyl-tRNA(Glu) => (S)-4-Amino-5-oxopentanoate. Reaction R04109 (NJ69_14545), as in step 2 of module M00121.
(2) (S)-4-Amino-5-oxopentanoate => 5-Aminolevulinate. Reaction R02272 (NJ69_15540), as in step 3 of module M00121.
(3) 5-Aminolevulinate => Porphobilinogen. Reaction R00036 (NJ69_18240), as in step 4 of module M00121.
(4) Porphobilinogen => Hydroxymethylbilane. Reaction R00084 (NJ69_17590), as in step 5 of module M00121.
(5) Hydroxymethylbilane => Uroporphyrinogen III. Reaction R03165 (NJ69_17585), as in step 6 of module M00121.
(6) Uroporphyrinogen III => Precorrin 2. 2 S-Adenosyl-L-methionine + Uroporphyrinogen III <=> 2 S-Adenosyl-L-homocysteine + Precorrin 2 (R03194, EC 2.1.1.107). Catalysed by uroporphyrin-III C-methyltransferase / precorrin-2 dehydrogenase / sirohydrochlorin ferrochelatase: NJ69_09455; uroporphyrin-III C-methyltransferase: NJ69_17580.
(7) Precorrin 2 => Sirohydrochlorin. Precorrin 2 + NAD+ <=> Sirohydrochlorin + NADH + H+ (R03947, EC 1.3.1.76). Catalysed by uroporphyrin-III C-methyltransferase / precorrin-2 dehydrogenase / sirohydrochlorin ferrochelatase: NJ69_09455.
(8) Sirohydrochlorin => Siroheme. Siroheme + 2 H+ <=> Fe2+ + Sirohydrochlorin (R02864, EC 4.99.1.4). Catalysed by uroporphyrin-III C-methyltransferase / precorrin-2 dehydrogenase / sirohydrochlorin ferrochelatase: NJ69_09455.

[Tetrahydrofolate biosynthesis, GTP => THF (module M00126, complete in this genome)]
(1) GTP => Formamidopyrimidine nucleoside triphosphate. GTP + H2O <=> Formamidopyrimidine nucleoside triphosphate (R00428, EC 3.5.4.16). Catalysed by GTP cyclohydrolase IA: NJ69_11600; GTP cyclohydrolase IB: NJ69_19260.
(2) Formamidopyrimidine nucleoside triphosphate => 2,5-Diaminopyrimidine nucleoside triphosphate. Formamidopyrimidine nucleoside triphosphate + H2O <=> 2,5-Diaminopyrimidine nucleoside triphosphate + Formate (R05046, EC 3.5.4.16). Catalysed by GTP cyclohydrolase IA: NJ69_11600; GTP cyclohydrolase IB: NJ69_19260.
(3) 2,5-Diaminopyrimidine nucleoside triphosphate <=> 2,5-Diamino-6-(5'-triphosphoryl-3',4'-trihydroxy-2'-oxopentyl)-amino-4-oxopyrimidine (R05048, EC 3.5.4.16). Catalysed by GTP cyclohydrolase IA: NJ69_11600; GTP cyclohydrolase IB: NJ69_19260.
(4) 2,5-Diamino-6-(5'-triphosphoryl-3',4'-trihydroxy-2'-oxopentyl)-amino-4-oxopyrimidine => 7,8-Dihydroneopterin 3'-triphosphate. 7,8-Dihydroneopterin 3'-triphosphate + H2O <=> 2,5-Diamino-6-(5'-triphosphoryl-3',4'-trihydroxy-2'-oxopentyl)-amino-4-oxopyrimidine (R04639, EC 3.5.4.16). Catalysed by GTP cyclohydrolase IA: NJ69_11600; GTP cyclohydrolase IB: NJ69_19260.
(5) 7,8-Dihydroneopterin 3'-triphosphate => Dihydroneopterin phosphate. Reaction R04638. No gene is listed for this step.
(6) Dihydroneopterin phosphate => 7,8-Dihydroneopterin. Reaction R04621. No gene is listed for this step.
- Alternative to steps 5-6: 7,8-Dihydroneopterin 3'-triphosphate => 7,8-Dihydroneopterin. 7,8-Dihydroneopterin 3'-triphosphate + 3 H2O <=> 7,8-Dihydroneopterin + 3 Orthophosphate (R04620, EC 3.1.3.1). Catalysed by alkaline phosphatase D: NJ69_20610.
(7) 7,8-Dihydroneopterin => 6-(Hydroxymethyl)-7,8-dihydropterin. 7,8-Dihydroneopterin <=> Glycolaldehyde + 6-(Hydroxymethyl)-7,8-dihydropterin (R03504, EC 4.1.2.25). Catalysed by 7,8-dihydroneopterin aldolase/epimerase/oxygenase: NJ69_16645.
(8) 6-(Hydroxymethyl)-7,8-dihydropterin => 6-Hydroxymethyl-7,8-dihydropterin diphosphate. ATP + 6-(Hydroxymethyl)-7,8-dihydropterin <=> AMP + 6-Hydroxymethyl-7,8-dihydropterin diphosphate (R03503, EC 2.7.6.3). Catalysed by 2-amino-4-hydroxy-6-hydroxymethyldihydropteridine diphosphokinase: NJ69_00375, NJ69_16640.
(9) From the product of step 7: 6-(Hydroxymethyl)-7,8-dihydropterin => Dihydropteroate. 6-(Hydroxymethyl)-7,8-dihydropterin + 4-Aminobenzoate <=> Dihydropteroate + H2O (R03066, EC 2.5.1.15). Catalysed by dihydropteroate synthase: folP (NJ69_00280).
(10) From the product of step 8: 6-Hydroxymethyl-7,8-dihydropterin diphosphate => Dihydropteroate. 6-Hydroxymethyl-7,8-dihydropterin diphosphate + 4-Aminobenzoate <=> Diphosphate + Dihydropteroate (R03067, EC 2.5.1.15). Catalysed by dihydropteroate synthase: folP.
(11) Dihydropteroate => Dihydrofolate. ATP + Dihydropteroate + L-Glutamate <=> ADP + Orthophosphate + Dihydrofolate (R02237, EC 6.3.2.12, 6.3.2.17). Catalysed by dihydrofolate synthase / folylpolyglutamate synthase: NJ69_03930.
(12) Dihydrofolate <=> Tetrahydrofolate. Tetrahydrofolate + NAD+ <=> Dihydrofolate + NADH + H+ (R00936, EC 1.5.1.3). Catalysed by dihydrofolate reductase: NJ69_17860. Alternatively: Tetrahydrofolate + NADP+ <=> Dihydrofolate + NADPH + H+ (R00939, EC 1.5.1.3). Catalysed by dihydrofolate reductase: NJ69_17860.

[Pyridoxal phosphate biosynthesis, erythrose-4P => pyridoxal-P (module M00124, complete in this genome)]
(1) D-Erythrose 4-phosphate <=> 4-Phospho-D-erythronate. D-Erythrose 4-phosphate + NAD+ + H2O <=> 4-Phospho-D-erythronate + NADH + H+ (R01825, EC 1.2.1.72). Catalysed by D-erythrose 4-phosphate dehydrogenase: gapA (NJ69_21010).
(2) 4-Phospho-D-erythronate <=> 2-Oxo-3-hydroxy-4-phosphobutanoate. 4-Phospho-D-erythronate + NAD+ <=> 2-Oxo-3-hydroxy-4-phosphobutanoate + NADH + H+ (R04210, EC 1.1.1.290). Catalysed by erythronate-4-phosphate dehydrogenase: NJ69_04530.
(3) 2-Oxo-3-hydroxy-4-phosphobutanoate <=> O-Phospho-4-hydroxy-L-threonine. O-Phospho-4-hydroxy-L-threonine + 2-Oxoglutarate <=> 2-Oxo-3-hydroxy-4-phosphobutanoate + L-Glutamate (R05085, EC 2.6.1.52). Catalysed by phosphoserine aminotransferase: NJ69_11775.
(4) O-Phospho-4-hydroxy-L-threonine => 2-Amino-3-oxo-4-phosphonooxybutyrate. O-Phospho-4-hydroxy-L-threonine + NAD+ <=> 2-Amino-3-oxo-4-phosphonooxybutyrate + NADH + H+ (R05681, EC 1.1.1.262). Catalysed by 4-hydroxythreonine-4-phosphate dehydrogenase: NJ69_16595.
(5) 2-Amino-3-oxo-4-phosphonooxybutyrate => 3-Amino-2-oxopropyl phosphate. 2-Amino-3-oxo-4-phosphonooxybutyrate <=> 3-Amino-2-oxopropyl phosphate + CO2 (R07406, EC 1.1.1.262). Catalysed by 4-hydroxythreonine-4-phosphate dehydrogenase: NJ69_16595.
(6) 3-Amino-2-oxopropyl phosphate => Pyridoxine phosphate. 3-Amino-2-oxopropyl phosphate + 1-Deoxy-D-xylulose 5-phosphate <=> Pyridoxine phosphate + Orthophosphate + 2 H2O (R05838, EC 2.6.99.2). Catalysed by pyridoxine 5-phosphate synthase: NJ69_02150.
(7) Pyridoxine phosphate => Pyridoxal phosphate. Pyridoxine phosphate + Oxygen <=> Hydrogen peroxide + Pyridoxal phosphate (R00278, EC 1.4.3.5). Catalysed by pyridoxamine 5'-phosphate oxidase: NJ69_02505.

[Pyrimidine ribonucleotide biosynthesis, UMP => UDP/UTP,CDP/CTP (module M00052, complete in this genome)]
(1) UMP <=> UDP. ATP + UMP <=> ADP + UDP (R00158, EC 2.7.4.22). Catalysed by uridylate kinase: NJ69_12860.
(2) UDP <=> UTP. ATP + UDP <=> ADP + UTP (R00156, EC 2.7.4.6). Catalysed by nucleoside-diphosphate kinase: NJ69_01065.
(3) UTP => CTP. ATP + UTP + Ammonia <=> ADP + Orthophosphate + CTP (R00571, EC 6.3.4.2). Catalysed by CTP synthase: pyrG (NJ69_12780). Alternatively: ATP + UTP + L-Glutamine + H2O <=> ADP + Orthophosphate + CTP + L-Glutamate (R00573, EC 6.3.4.2). Catalysed by CTP synthase: pyrG.
(4) CTP <=> CDP. ATP + CDP <=> ADP + CTP (R00570, EC 2.7.4.6). Catalysed by nucleoside-diphosphate kinase: NJ69_01065.

[NAD biosynthesis, aspartate => quinolinate => NAD (module M00115, complete in this genome)]
(1) L-Aspartate => Iminoaspartate. L-Aspartate + Oxygen <=> Iminoaspartate + Hydrogen peroxide (R00481, EC 1.4.3.16). Catalysed by L-aspartate oxidase: NJ69_02100.
(2) Iminoaspartate => Quinolinate. Quinolinate + 2 H2O + Orthophosphate <=> Iminoaspartate + Glycerone phosphate (R04292, EC 2.5.1.72). Catalysed by quinolinate synthase: NJ69_12340.
(3) Quinolinate => Nicotinate D-ribonucleotide. Nicotinate D-ribonucleotide + Diphosphate + CO2 <=> Quinolinate + 5-Phospho-alpha-D-ribose 1-diphosphate (R03348, EC 2.4.2.19). Catalysed by nicotinate-nucleotide pyrophosphorylase (carboxylating): NJ69_00680.
(4) Nicotinate D-ribonucleotide => Deamino-NAD+. ATP + Nicotinate D-ribonucleotide <=> Diphosphate + Deamino-NAD+ (R03005, EC 2.7.7.18). Catalysed by nicotinate-nucleotide adenylyltransferase: NJ69_15660.
(5) Deamino-NAD+ => NAD+. ATP + Deamino-NAD+ + Ammonia <=> AMP + Diphosphate + NAD+ (R00189, EC 6.3.1.5). Catalysed by NAD+ synthase: nadE (NJ69_21520).

[Coenzyme A biosynthesis, pantothenate => CoA (module M00120, complete in this genome)]
(1) Pantothenate => D-4'-Phosphopantothenate. ATP + Pantothenate <=> ADP + D-4'-Phosphopantothenate (R03018, EC 2.7.1.33). Catalysed by type III pantothenate kinase: NJ69_16395.
(2) D-4'-Phosphopantothenate => (R)-4'-Phosphopantothenoyl-L-cysteine. CTP + D-4'-Phosphopantothenate + L-Cysteine <=> CMP + Diphosphate + (R)-4'-Phosphopantothenoyl-L-cysteine (R04231, EC 6.3.2.5). Catalysed by phosphopantothenoylcysteine decarboxylase / phosphopantothenate---cysteine ligase: NJ69_18395.
(3) (R)-4'-Phosphopantothenoyl-L-cysteine => Pantetheine 4'-phosphate. (R)-4'-Phosphopantothenoyl-L-cysteine <=> Pantetheine 4'-phosphate + CO2 (R03269, EC 4.1.1.36). Catalysed by phosphopantothenoylcysteine decarboxylase / phosphopantothenate---cysteine ligase: NJ69_18395.
(4) Pantetheine 4'-phosphate => Dephospho-CoA. ATP + Pantetheine 4'-phosphate <=> Diphosphate + Dephospho-CoA (R03035, EC 2.7.7.3). Catalysed by pantetheine-phosphate adenylyltransferase: NJ69_19970.
(5) Dephospho-CoA => CoA. ATP + Dephospho-CoA <=> ADP + CoA (R00130, EC 2.7.1.24). Catalysed by dephospho-CoA kinase: NJ69_14295.

[Biotin biosynthesis, pimeloyl-ACP/CoA => biotin (module M00123, complete in this genome)]
(1) Pimeloyl-[acyl-carrier protein] => 8-Amino-7-oxononanoate. Pimeloyl-[acyl-carrier protein] + L-Alanine <=> 8-Amino-7-oxononanoate + Acyl-carrier protein + CO2 (R10124, EC 2.3.1.47). Catalysed by 8-amino-7-oxononanoate synthase: NJ69_16760.
(2) New starting compound: Pimeloyl-CoA => 8-Amino-7-oxononanoate. Pimeloyl-CoA + L-Alanine <=> 8-Amino-7-oxononanoate + CoA + CO2 (R03210, EC 2.3.1.47). Catalysed by 8-amino-7-oxononanoate synthase: NJ69_16760.
(3) 8-Amino-7-oxononanoate => 7,8-Diaminononanoate. S-Adenosyl-L-methionine + 8-Amino-7-oxononanoate <=> S-Adenosyl-4-methylthio-2-oxobutanoate + 7,8-Diaminononanoate (R03231, EC 2.6.1.62). Catalysed by adenosylmethionine---8-amino-7-oxononanoate aminotransferase: NJ69_20925.
(4) 7,8-Diaminononanoate => Dethiobiotin. ATP + 7,8-Diaminononanoate + CO2 <=> ADP + Orthophosphate + Dethiobiotin (R03182, EC 6.3.3.3). Catalysed by dethiobiotin synthetase: NJ69_16745.
(5) Dethiobiotin => Biotin. Dethiobiotin + Sulfur donor + 2 S-Adenosyl-L-methionine + 2 e- + 2 H+ <=> Biotin + 2 L-Methionine + 2 5'-Deoxyadenosine (R01078, EC 2.8.1.6). Catalysed by biotin synthase: NJ69_16765.

[Molybdenum cofactor biosynthesis, GTP => molybdenum cofactor (module M00880, complete in this genome)]
(1) GTP => (8S)-3',8-Cyclo-7,8-dihydroguanosine 5'-triphosphate. GTP + S-Adenosyl-L-methionine + Reduced acceptor <=> (8S)-3',8-Cyclo-7,8-dihydroguanosine 5'-triphosphate + 5'-Deoxyadenosine + L-Methionine + Acceptor (R09394, EC 4.1.99.22). Catalysed by GTP 3',8-cyclase: NJ69_02860.
(2) (8S)-3',8-Cyclo-7,8-dihydroguanosine 5'-triphosphate => Precursor Z. (8S)-3',8-Cyclo-7,8-dihydroguanosine 5'-triphosphate + H2O <=> Precursor Z + Diphosphate (R11372, EC 4.6.1.17). Catalysed by cyclic pyranopterin monophosphate synthase: moaC (NJ69_13810).
(3) Precursor Z => Molybdopterin. Precursor Z + 2 Thiocarboxy-[sulfur-carrier protein] <=> Molybdopterin + 2 Sulfur-carrier protein (R09395, EC 2.8.1.12). Catalysed by molybdopterin synthase catalytic subunit: NJ69_13800.
(4) Molybdopterin => Adenylated molybdopterin. ATP + Molybdopterin <=> Diphosphate + Adenylated molybdopterin (R09726, EC 2.7.7.75). Catalysed by molybdopterin adenylyltransferase: NJ69_04635.
(5) Adenylated molybdopterin => Molybdoenzyme molybdenum cofactor. Adenylated molybdopterin + Molybdate <=> Molybdoenzyme molybdenum cofactor + AMP + H2O (R09735, EC 2.10.1.1). Catalysed by molybdopterin molybdotransferase: NJ69_04640.

[Adenine ribonucleotide biosynthesis, IMP => ADP,ATP (module M00049, complete in this genome)]
(1) IMP => N6-(1,2-Dicarboxyethyl)-AMP. GTP + IMP + L-Aspartate <=> GDP + Orthophosphate + N6-(1,2-Dicarboxyethyl)-AMP (R01135, EC 6.3.4.4). Catalysed by adenylosuccinate synthase: NJ69_21430.
(2) N6-(1,2-Dicarboxyethyl)-AMP => AMP. N6-(1,2-Dicarboxyethyl)-AMP <=> Fumarate + AMP (R01083, EC 4.3.2.2). Catalysed by adenylosuccinate lyase: NJ69_09535.
(3) AMP => ADP. ATP + AMP <=> 2 ADP (R00127, EC 2.7.4.3). Catalysed by adenylate kinase: NJ69_01975.
(4) ADP => ATP. ATP + NDP <=> ADP + Nucleoside triphosphate (R00331, EC 2.7.4.6). Catalysed by nucleoside-diphosphate kinase: NJ69_01065.

[Lipoic acid biosynthesis, plants and bacteria, octanoyl-ACP => dihydrolipoyl-E2/H (module M00881, complete in this genome)]
(1) Octanoyl-[acp] => [Lipoyl-carrier protein E2]-N6-octanoyl-L-lysine. Octanoyl-[acp] + Lipoyl-carrier protein E2 <=> [Lipoyl-carrier protein E2]-N6-octanoyl-L-lysine + Acyl-carrier protein (R12427, EC 2.3.1.181). Catalysed by lipoyl(octanoyl) transferase: NJ69_15615.
